One subsystem of 1167 (emmaatlls/git_repository_emma), a genome-scale metabolic model of an organism or community that the file does not name: 9 reactions and 12 genes.
The model file names no subsystems; reactions are grouped by the subsystem or pathway that their identifiers have in BiGG, VMH, KEGG or MetaCyc, so a group may be only a fragment of its pathway.

1. Glutaminase, EC 1.4.1.13, 1.4.7.1, 3.5.1.2, 3.5.1.38, 4.3.3.6, 6.3.4.2, 6.3.5.2, 6.3.5.4, 6.3.5.5
   L-Glutamine + H2O => L-Glutamate + Ammonium  (periplasm)
   Genes: BDLOJB_02759

2. UDP N acetylglucosamine diphosphorylase, EC 2.7.7.23
   N-Acetyl-D-glucosamine 1-phosphate + H+ + UTP <=> Diphosphate + UDP-N-acetyl-D-galactosamine  (cytosol)

3. Glutamine synthetase, EC 6.3.1.2
   ATP + L-Glutamate + Ammonium => ADP + L-Glutamine + H+ + Phosphate  (cytosol)
   Genes: BDLOJB_04047

4. Glutaminase, EC 1.4.1.13, 1.4.7.1, 3.5.1.2, 3.5.1.38, 4.3.3.6, 6.3.4.2, 6.3.5.2, 6.3.5.4, 6.3.5.5
   L-Glutamine + H2O => L-Glutamate + Ammonium  (cytosol)
   Genes: BDLOJB_01504 or BDLOJB_01832 or BDLOJB_04071

5. Glutamate Decarboxylase, EC 4.1.1.15
   L-Glutamate + H+ => 4-Aminobutanoate + CO2  (cytosol)
   Genes: BDLOJB_03021

6. Glutamate dehydrogenase  NAD, EC 1.4.1.2, 1.4.1.3, 1.4.1.4
   L-Glutamate + H2O + NAD+ <=> 2-Oxoglutarate + H+ + NADH + Ammonium  (cytosol)
   Genes: BDLOJB_00597 or BDLOJB_02199

7. Glutamate dehydrogenase (NADP), EC 1.4.1.13, 1.4.1.3, 1.4.1.4
   L-Glutamate + H2O + NADP+ <=> 2-Oxoglutarate + H+ + NADPH + Ammonium  (cytosol)
   Genes: BDLOJB_00597 or BDLOJB_01937 or BDLOJB_02199

8. Glutamate synthase  NADH2, EC 1.4.1.14
   2-Oxoglutarate + L-Glutamine + H+ + NADH => 2 L-Glutamate + NAD+  (cytosol)
   Genes: BDLOJB_03966 or (BDLOJB_03865 and BDLOJB_03866)

9. Glutamate synthase (NADPH), EC 1.4.1.13
   2-Oxoglutarate + L-Glutamine + H+ + NADPH => 2 L-Glutamate + NADP+  (cytosol)
   Genes: BDLOJB_03866 or BDLOJB_03966 or (BDLOJB_03865 and BDLOJB_03866)

Subsystem: Glutamate metabolism